# Biosynthesis of secondary metabolites - Quercus lobata (valley oak) (part 4 of 6)
KEGG pathway qlo01110
Organism: Quercus lobata (valley oak) (Eukaryotes > Plants > Eudicots > Beech family)
Genes are placed on KEGG's reference pathway by orthology. The organism may not use every step.
Only part of this genome's gene assignments is listed here.

Further reactions:
* Pyruvate <=> Phosphoenolpyruvate. ATP + Pyruvate <=> ADP + Phosphoenolpyruvate (R00200, EC 2.7.1.40). Catalysed by pyruvate kinase: 115952263, 115953070, 115953951, PKP-BETA1 (115960124), 115960680, 115966651, 115968708, PKP3 (115971419), 115972199, 115976988, 115986623, PKP-ALPHA (115994627).
* Pyruvate <=> Acetyl-CoA. Pyruvate + CoA + NAD+ <=> Acetyl-CoA + CO2 + NADH + H+ (R00209, EC 1.2.1.104). Catalysed by pyruvate dehydrogenase E1 component subunit alpha: 115955975, 115978658; pyruvate dehydrogenase E1 component subunit beta: 115963466, 115965512, 115982109, 115991501; dihydrolipoyl dehydrogenase: MTLPD1, 115994938; pyruvate dehydrogenase E2 component (dihydrolipoyllysine-residue acetyltransferase): EMB3003 (115975413), LTA3 (115986582), LTA2 (115990600), 115991822.
* Phenylacetothiohydroximate <=> Benzyl-desulfoglucosinolate. UDP-glucose + Phenylacetothiohydroximate <=> UDP + Desulfoglucotropeolin (R03213, EC 2.4.1.195). Catalysed by N-hydroxythioamide S-beta-glucosyltransferase: 115962508, 115965513, 115979677, 115981233, 115982979.
* Caffeate <=> Caffeoyl-CoA. ATP + Caffeate + CoA <=> AMP + Diphosphate + Caffeoyl-CoA (R01943, EC 6.2.1.12). Catalysed by 4-coumarate--CoA ligase: 115952084, 115959909, 115964073, 115972178, 115976487, 115976493, 115977413, ACOS5, 115980792, 115980803, 115991786, 115991962.
* Caffeate <=> Ferulate. S-Adenosyl-L-methionine + Caffeate <=> S-Adenosyl-L-homocysteine + Ferulate (R03366, EC 2.1.1.68). Catalysed by caffeic acid 3-O-methyltransferase / acetylserotonin O-methyltransferase / flavone 3'-O-methyltransferase: 115954874, 115954921, 115956983, 115956988, 115957251, 115958367, 115958535, OMT1, 115960109, 115960477, 115960695, 115961310, 115965516, 115974993, 115975154, 115975406, 115975407, 115977818, 115977827, 115983734, 115994059.
* Ferulate <=> Feruloyl-CoA. ATP + Ferulate + CoA <=> AMP + Diphosphate + Feruloyl-CoA (R02194, EC 6.2.1.12). Catalysed by 4-coumarate--CoA ligase: 115952084, 115959909, 115964073, 115972178, 115976487, 115976493, 115977413, ACOS5, 115980792, 115980803, 115991786, 115991962.
* 5-Hydroxyferuloyl-CoA <=> 5-Hydroxyconiferaldehyde. 5-Hydroxyferuloyl-CoA + NADPH + H+ <=> 5-Hydroxyconiferaldehyde + CoA + NADP+ (R06569, EC 1.2.1.44). Catalysed by cinnamoyl-CoA reductase: 115970899, 115975188, 115975195, 115986507, CCR2.
* 5-Hydroxyconiferaldehyde <=> 5-Hydroxyconiferyl alcohol. 5-Hydroxyconiferaldehyde + NADPH + H+ <=> 5-Hydroxyconiferyl alcohol + NADP+ (R06570, EC 1.1.1.195). Catalysed by cinnamyl-alcohol dehydrogenase: 115959513, 115968738, 115972313, 115973358, 115973359, 115975137, 115975139, 115978283, 115994716; cinnamyl-alcohol dehydrogenase: 115975074.
* 5-Hydroxyconiferyl alcohol <=> Sinapyl alcohol. 5-Hydroxyconiferyl alcohol + S-Adenosyl-L-methionine <=> Sinapyl alcohol + S-Adenosyl-L-homocysteine (R06577, EC 2.1.1.68). Catalysed by caffeic acid 3-O-methyltransferase / acetylserotonin O-methyltransferase / flavone 3'-O-methyltransferase: 115954874, 115954921, 115956983, 115956988, 115957251, 115958367, 115958535, OMT1, 115960109, 115960477, 115960695, 115961310, 115965516, 115974993, 115975154, 115975406, 115975407, 115977818, 115977827, 115983734, 115994059.
* Sinapyl alcohol <=> Syringyl lignin (R03919, EC 1.11.1.7). Catalysed by peroxidase: 115949776, 115950551, 115950555, 115950942, 115951680, 115952426, 115953512, 115953559, 115953603, 115953993, 115954025, 115954298, 115954749, 115955828, 115955829, 115957678, 115958225, 115958998, 115959394, 115959433, 115960795, 115962280, 115962937, 115962991, 115963723, 115963848, 115965866, 115966024, 115966383, 115966545, 115966555, 115967579, 115967741, 115967898, 115969005, 115969144, 115969233, 115969308, 115969382, 115969418, 115969433, 115969470, 115969511, 115969851, 115970952, 115972526, 115973030, 115973601, 115973613, 115973656, 115974404, 115974537, 115974677, 115975527, 115976425, 115976426, 115976447, 115976525, 115977748, 115977782, 115977786, 115977791, 115977798, 115977808, 115977878, 115977887, 115977903, 115977912, 115977974, 115978303, 115979012, 115979118, 115979569, 115979619, 115979648, 115980266, 115980281, 115981157, 115981785, 115981837, 115982013, 115982120, 115982139, 115982251, 115982252, 115982385, 115982398, 115982549, 115982632, 115982775, 115982911, 115984187, 115984812, 115984819, 115986822, PRXR1 (115988555), 115988738, 115990035, 115990120, 115990202, 115990272, 115990350, 115992879, 115993006, 115993050, 115993873, 115994320, 115994732, 115994733, 115994879, 115995104, RHS18 (115995132), 115995331; peroxiredoxin 6: PER1 (115951004).
* 5-Hydroxyferuloyl-CoA <=> Sinapoyl-CoA. 5-Hydroxyferuloyl-CoA + S-Adenosyl-L-methionine <=> Sinapoyl-CoA + S-Adenosyl-L-homocysteine (R06578, EC 2.1.1.104). Catalysed by caffeoyl-CoA O-methyltransferase: 115968823, 115976158, 115976159, 115976161, 115976162, 115976164, 115976166, 115976167, 115995011.
* Feruloyl-CoA <=> 6-Hydroxyferuloyl-CoA. Feruloyl-CoA + 2-Oxoglutarate + Oxygen <=> 6-Hydroxyferuloyl-CoA + Succinate + CO2 (R11549, EC 1.14.11.61). Catalysed by feruloyl-CoA 6-hydroxylase: 115975208, 115975298, 115975380, 115975550, 115975625, 115975752, 115981013, 115981027, 115982079, 115994543.
* Scopoletin <=> Scopolin. UDP-glucose + Scopoletin <=> UDP + Scopolin (R03594, EC 2.4.1.128). Catalysed by scopoletin glucosyltransferase: 115966236, 115967403, 115967631, 115967729, 115967913, 115968897, 115969480, 115969524.
* Scopoletin <=> Fraxetin. Scopoletin + 2-Oxoglutarate + Oxygen <=> Fraxetin + Succinate + CO2 (R12222, EC 1.14.11.60). Catalysed by scopoletin 8-hydroxylase: 115984049, 115984050.
* Fraxetin <=> Sideretin. Fraxetin + [Reduced NADPH---hemoprotein reductase] + Oxygen <=> Sideretin + [Oxidized NADPH---hemoprotein reductase] + H2O (R12223, EC 1.14.14.164). Catalysed by fraxetin 5-hydroxylase: 115957904.
* Ferulate <=> 5-Hydroxyferulic acid. Ferulate + NADPH + H+ + Oxygen <=> 5-Hydroxyferulic acid + NADP+ + H2O (R07440, EC 1.14.13.-). Catalysed by ferulate-5-hydroxylase: 115966971, 115969423, 115995236.
* 5-Hydroxyferulic acid <=> Sinapate. S-Adenosyl-L-methionine + 5-Hydroxyferulic acid <=> S-Adenosyl-L-homocysteine + Sinapate (R02379, EC 2.1.1.68). Catalysed by caffeic acid 3-O-methyltransferase / acetylserotonin O-methyltransferase / flavone 3'-O-methyltransferase: 115954874, 115954921, 115956983, 115956988, 115957251, 115958367, 115958535, OMT1, 115960109, 115960477, 115960695, 115961310, 115965516, 115974993, 115975154, 115975406, 115975407, 115977818, 115977827, 115983734, 115994059.
* Sinapate <=> Sinapoyl-CoA. ATP + Sinapate + CoA <=> AMP + Diphosphate + Sinapoyl-CoA (R02221, EC 6.2.1.12). Catalysed by 4-coumarate--CoA ligase: 115952084, 115959909, 115964073, 115972178, 115976487, 115976493, 115977413, ACOS5, 115980792, 115980803, 115991786, 115991962.
* 5-Hydroxyferulic acid <=> 5-Hydroxyferuloyl-CoA. 5-Hydroxyferulic acid + CoA + ATP <=> 5-Hydroxyferuloyl-CoA + AMP + Diphosphate (R06583, EC 6.2.1.12). Catalysed by 4-coumarate--CoA ligase: 115952084, 115959909, 115964073, 115972178, 115976487, 115976493, 115977413, ACOS5, 115980792, 115980803, 115991786, 115991962.
* L-Tyrosine <=> 3,4-Dihydroxy-L-phenylalanine. Oxygen + 2 L-Tyrosine <=> 2 3,4-Dihydroxy-L-phenylalanine (R00031, EC 1.10.3.1). Catalysed by polyphenol oxidase: 115962886, 115963398, 115965867, 115992180.
* 3,4-Dihydroxy-L-phenylalanine <=> Dopamine. 3,4-Dihydroxy-L-phenylalanine <=> Dopamine + CO2 (R02080, EC 4.1.1.28). Catalysed by aromatic-L-amino-acid/L-tryptophan decarboxylase: 115953605, 115957769, AAS, 115968103, 115988756, 115989056, 115989354, 115991838, 115992179, 115992366, 115992571.
* Dopamine <=> 3,4-Dihydroxyphenylacetaldehyde. Dopamine + H2O + Oxygen <=> 3,4-Dihydroxyphenylacetaldehyde + Ammonia + Hydrogen peroxide (R04300, EC 1.4.3.21). Catalysed by primary-amine oxidase: 115950531, 115963624, 115965651, 115965673, 115971212, 115982480, 115993831, 115994061, 115994660, 115995290.
* L-Tyrosine <=> 3-(4-Hydroxyphenyl)pyruvate. L-Tyrosine + 2-Oxoglutarate <=> 3-(4-Hydroxyphenyl)pyruvate + L-Glutamate (R00734, EC 2.6.1.1, 2.6.1.5, 2.6.1.9). Catalysed by aspartate aminotransferase, chloroplastic: ASP5; tyrosine aminotransferase: 115955637, TAT7, 115957997, 115958534, 115973365; histidinol-phosphate aminotransferase: 115975408, 115983960, 115987748; aspartate aminotransferase, cytoplasmic: 115965143, ASP3; aspartate aminotransferase, mitochondrial: 115953758, 115953818, ASP1; bifunctional aspartate aminotransferase and glutamate/aspartate-prephenate aminotransferase: 115973736, 115975363, 115993922.
* L-Tyrosine <=> Tyramine. L-Tyrosine <=> Tyramine + CO2 (R00736, EC 4.1.1.28). Catalysed by aromatic-L-amino-acid/L-tryptophan decarboxylase: 115953605, 115957769, AAS, 115968103, 115988756, 115989056, 115989354, 115991838, 115992179, 115992366, 115992571.
* Caffeic aldehyde <=> Caffeoyl-CoA. Caffeic aldehyde + CoA + NADP+ <=> Caffeoyl-CoA + NADPH + H+ (R01941, EC 1.2.1.44). Catalysed by cinnamoyl-CoA reductase: 115970899, 115975188, 115975195, 115986507, CCR2.
* Caffeic aldehyde <=> Caffeyl alcohol. Caffeic aldehyde + NADPH + H+ <=> Caffeyl alcohol + NADP+ (R06571, EC 1.1.1.195). Catalysed by cinnamyl-alcohol dehydrogenase: 115959513, 115968738, 115972313, 115973358, 115973359, 115975137, 115975139, 115978283, 115994716.
* Caffeyl alcohol <=> Coniferyl alcohol. Caffeyl alcohol + S-Adenosyl-L-methionine <=> Coniferyl alcohol + S-Adenosyl-L-homocysteine (R06575, EC 2.1.1.68). Catalysed by caffeic acid 3-O-methyltransferase / acetylserotonin O-methyltransferase / flavone 3'-O-methyltransferase: 115954874, 115954921, 115956983, 115956988, 115957251, 115958367, 115958535, OMT1, 115960109, 115960477, 115960695, 115961310, 115965516, 115974993, 115975154, 115975406, 115975407, 115977818, 115977827, 115983734, 115994059.
* Coniferyl alcohol <=> Coniferin. UDP-glucose + Coniferyl alcohol <=> UDP + Coniferin (R02594, EC 2.4.1.111). Catalysed by coniferyl-alcohol glucosyltransferase: 115950353, 115950744, 115959804, 115986887, 115993897, 115993936, 115993950.
* Coniferyl alcohol <=> Guaiacyl lignin (R02596, EC 1.11.1.7). Catalysed by peroxidase: 115949776, 115950551, 115950555, 115950942, 115951680, 115952426, 115953512, 115953559, 115953603, 115953993, 115954025, 115954298, 115954749, 115955828, 115955829, 115957678, 115958225, 115958998, 115959394, 115959433, 115960795, 115962280, 115962937, 115962991, 115963723, 115963848, 115965866, 115966024, 115966383, 115966545, 115966555, 115967579, 115967741, 115967898, 115969005, 115969144, 115969233, 115969308, 115969382, 115969418, 115969433, 115969470, 115969511, 115969851, 115970952, 115972526, 115973030, 115973601, 115973613, 115973656, 115974404, 115974537, 115974677, 115975527, 115976425, 115976426, 115976447, 115976525, 115977748, 115977782, 115977786, 115977791, 115977798, 115977808, 115977878, 115977887, 115977903, 115977912, 115977974, 115978303, 115979012, 115979118, 115979569, 115979619, 115979648, 115980266, 115980281, 115981157, 115981785, 115981837, 115982013, 115982120, 115982139, 115982251, 115982252, 115982385, 115982398, 115982549, 115982632, 115982775, 115982911, 115984187, 115984812, 115984819, 115986822, PRXR1, 115988738, 115990035, 115990120, 115990202, 115990272, 115990350, 115992879, 115993006, 115993050, 115993873, 115994320, 115994732, 115994733, 115994879, 115995104, RHS18, 115995331; peroxiredoxin 6: PER1.
* Coniferyl alcohol <=> 5-Hydroxyconiferyl alcohol. Coniferyl alcohol + NADPH + H+ + Oxygen <=> 5-Hydroxyconiferyl alcohol + NADP+ + H2O (R06573, EC 1.14.13.-). Catalysed by ferulate-5-hydroxylase: 115966971, 115969423, 115995236.
* Caffeic aldehyde <=> Coniferyl aldehyde. Caffeic aldehyde + S-Adenosyl-L-methionine <=> Coniferyl aldehyde + S-Adenosyl-L-homocysteine (R06574, EC 2.1.1.68). Catalysed by caffeic acid 3-O-methyltransferase / acetylserotonin O-methyltransferase / flavone 3'-O-methyltransferase: 115954874, 115954921, 115956983, 115956988, 115957251, 115958367, 115958535, OMT1, 115960109, 115960477, 115960695, 115961310, 115965516, 115974993, 115975154, 115975406, 115975407, 115977818, 115977827, 115983734, 115994059.
* Coniferyl aldehyde <=> Ferulate. Coniferyl aldehyde + H2O + NAD+ <=> Ferulate + NADH + H+ (R05700, EC 1.2.1.68). Catalysed by coniferyl-aldehyde dehydrogenase: ALDH2C4 (115976956), 115976958, 115978417.
* Coniferyl aldehyde <=> Ferulate. Coniferyl aldehyde + H2O + NADP+ <=> Ferulate + NADPH + H+ (R05701, EC 1.2.1.68). Catalysed by coniferyl-aldehyde dehydrogenase: ALDH2C4, 115976958, 115978417.
* 4-Coumaryl alcohol <=> 4-Hydroxycinnamyl alcohol 4-D-glucoside. UDP-glucose + 4-Coumaryl alcohol <=> UDP + 4-Hydroxycinnamyl alcohol 4-D-glucoside (R04005, EC 2.4.1.111). Catalysed by coniferyl-alcohol glucosyltransferase: 115950353, 115950744, 115959804, 115986887, 115993897, 115993936, 115993950.
* 4-Coumaryl alcohol <=> p-Hydroxyphenyl lignin (R04007, EC 1.11.1.7). Catalysed by peroxidase: 115949776, 115950551, 115950555, 115950942, 115951680, 115952426, 115953512, 115953559, 115953603, 115953993, 115954025, 115954298, 115954749, 115955828, 115955829, 115957678, 115958225, 115958998, 115959394, 115959433, 115960795, 115962280, 115962937, 115962991, 115963723, 115963848, 115965866, 115966024, 115966383, 115966545, 115966555, 115967579, 115967741, 115967898, 115969005, 115969144, 115969233, 115969308, 115969382, 115969418, 115969433, 115969470, 115969511, 115969851, 115970952, 115972526, 115973030, 115973601, 115973613, 115973656, 115974404, 115974537, 115974677, 115975527, 115976425, 115976426, 115976447, 115976525, 115977748, 115977782, 115977786, 115977791, 115977798, 115977808, 115977878, 115977887, 115977903, 115977912, 115977974, 115978303, 115979012, 115979118, 115979569, 115979619, 115979648, 115980266, 115980281, 115981157, 115981785, 115981837, 115982013, 115982120, 115982139, 115982251, 115982252, 115982385, 115982398, 115982549, 115982632, 115982775, 115982911, 115984187, 115984812, 115984819, 115986822, PRXR1, 115988738, 115990035, 115990120, 115990202, 115990272, 115990350, 115992879, 115993006, 115993050, 115993873, 115994320, 115994732, 115994733, 115994879, 115995104, RHS18, 115995331; peroxiredoxin 6: PER1.
* 5-O-Caffeoylshikimic acid <=> Caffeate. 5-O-Caffeoylshikimic acid + H2O <=> Caffeate + Shikimate (R10701, EC 3.1.1.-). Catalysed by caffeoylshikimate esterase: LYSOPL2 (115992948).
* Sinapoyl aldehyde <=> Sinapoyl-CoA. Sinapoyl aldehyde + CoA + NADP+ <=> Sinapoyl-CoA + NADPH + H+ (R02220, EC 1.2.1.44). Catalysed by cinnamoyl-CoA reductase: 115970899, 115975188, 115975195, 115986507, CCR2.
* Sinapoyl aldehyde <=> Sinapate. Sinapoyl aldehyde + NAD+ + H2O <=> Sinapate + NADH + H+ (R07441, EC 1.2.1.68). Catalysed by coniferyl-aldehyde dehydrogenase: ALDH2C4, 115976958, 115978417.
* Sinapoyl aldehyde <=> Sinapate. Sinapoyl aldehyde + NADP+ + H2O <=> Sinapate + NADPH + H+ (R07442, EC 1.2.1.68). Catalysed by coniferyl-aldehyde dehydrogenase: ALDH2C4, 115976958, 115978417.
* Geranylgeranyl diphosphate <=> Phytyl diphosphate. Geranylgeranyl diphosphate + 3 H+ + 3 NADPH <=> Phytyl diphosphate + 3 NADP+ (R02063, EC 1.3.1.83). Catalysed by geranylgeranyl diphosphate/geranylgeranyl-bacteriochlorophyllide a reductase: 115963881, 115986518.
* Geranylgeranyl diphosphate <=> all-trans-Nonaprenyl diphosphate. Geranylgeranyl diphosphate + 5 Isopentenyl diphosphate <=> all-trans-Nonaprenyl diphosphate + 5 Diphosphate (R09251, EC 2.5.1.85). Catalysed by all-trans-nonaprenyl-diphosphate synthase: 115955302.
* (E,E)-Geranyllinalool <=> (E,E)-4,8,12-Trimethyltrideca-1,3,7,11-tetraene. (E,E)-Geranyllinalool + [Reduced NADPH---hemoprotein reductase] + Oxygen <=> (E,E)-4,8,12-Trimethyltrideca-1,3,7,11-tetraene + But-3-en-2-one + [Oxidized NADPH---hemoprotein reductase] + 2 H2O (R10562, EC 1.14.14.58). Catalysed by trimethyltridecatetraene/dimethylnonatriene synthase: 115958569, 115958901, 115958981, 115959009, 115962297.
* ent-7alpha-Hydroxykaur-16-en-19-oic acid <=> 6beta,7beta-Dihydroxykaurenoic acid. ent-7alpha-Hydroxykaur-16-en-19-oic acid + [Reduced NADPH---hemoprotein reductase] + Oxygen <=> 6beta,7beta-Dihydroxykaurenoic acid + [Oxidized NADPH---hemoprotein reductase] + H2O (R06296, EC 1.14.14.107). Catalysed by ent-kaurenoic acid monooxygenase: 115969956, 115970103, 115970145, 115970147, 115987237.
* all-trans-Neurosporene <=> beta-Zeacarotene (R04801, EC 5.5.1.19). Catalysed by lycopene beta-cyclase: LYC.
* Dimethylallyl diphosphate <=> tRNA containing 6-isopentenyladenosine. Dimethylallyl diphosphate + tRNA adenine <=> Diphosphate + tRNA containing 6-isopentenyladenosine (R01122, EC 2.5.1.75). Catalysed by tRNA dimethylallyltransferase: IPT9 (115957684), 115979910, IPT2 (115995367).
* cis-Zeatin <=> O-beta-D-Glucopyranosyl-cis-zeatin. UDP-glucose + cis-Zeatin <=> UDP + O-beta-D-Glucopyranosyl-cis-zeatin (R07260, EC 2.4.1.215). Catalysed by cis-zeatin O-glucosyltransferase: 115953001, 115953913.
* Dimethylallyl diphosphate <=> N6-(delta2-Isopentenyl)-adenosine 5'-monophosphate. Dimethylallyl diphosphate + AMP <=> Diphosphate + N6-(delta2-Isopentenyl)-adenosine 5'-monophosphate (R04038, EC 2.5.1.27). Catalysed by adenylate dimethylallyltransferase (cytokinin synthase): 115955987, 115970401, 115970403, IPT3 (115972330), 115994176.
* N6-(delta2-Isopentenyl)-adenosine 5'-monophosphate <=> trans-Zeatin riboside monophosphate. N6-(delta2-Isopentenyl)-adenosine 5'-monophosphate + [Reduced NADPH---hemoprotein reductase] + Oxygen <=> trans-Zeatin riboside monophosphate + [Oxidized NADPH---hemoprotein reductase] + H2O (R08055). Catalysed by cytokinin trans-hydroxylase: 115975819.
* N6-(Delta2-Isopentenyl)-adenine <=> Adenine. N6-(Delta2-Isopentenyl)-adenine + H2O + Acceptor <=> Adenine + 3-Methyl-2-butenal + Reduced acceptor (R05708, EC 1.5.99.12). Catalysed by cytokinin dehydrogenase: 115953343, 115954861, 115973121, CKX5 (115974410), CKX7 (115974767), CKX3 (115978134), 115983505.
* Dimethylallyl diphosphate <=> Isopentenyladenosine-5'-triphosphate. Dimethylallyl diphosphate + ATP <=> Isopentenyladenosine-5'-triphosphate + Diphosphate (R08051, EC 2.5.1.112). Catalysed by adenylate dimethylallyltransferase (cytokinin synthase): 115955987, 115970401, 115970403, IPT3, 115994176.
* Isopentenyladenosine-5'-triphosphate <=> trans-Zeatin riboside triphosphate. Isopentenyladenosine-5'-triphosphate + [Reduced NADPH---hemoprotein reductase] + Oxygen <=> trans-Zeatin riboside triphosphate + [Oxidized NADPH---hemoprotein reductase] + H2O (R08053). Catalysed by cytokinin trans-hydroxylase: 115975819.
* Dimethylallyl diphosphate <=> Isoprene. Dimethylallyl diphosphate <=> Isoprene + Diphosphate (R08199, EC 4.2.3.27). Catalysed by isoprene synthase: 115955012, 115955086, 115956777, 115957700, 115981122.
* Dimethylallyl diphosphate <=> 1-Hydroxy-2-methyl-2-butenyl 4-diphosphate. Dimethylallyl diphosphate + 2 Oxidized ferredoxin + H2O <=> 1-Hydroxy-2-methyl-2-butenyl 4-diphosphate + 2 Reduced ferredoxin + 2 H+ (R08210, EC 1.17.7.4). Catalysed by 4-hydroxy-3-methylbut-2-en-1-yl diphosphate reductase: 115966910, 115967804, 115968030, HDR.
* Menaquinone <=> Menaquinol. Menaquinone + H+ + NADH <=> Menaquinol + NAD+ (R02964, EC 1.6.5.2). Catalysed by NAD(P)H dehydrogenase (quinone): FQR1 (115956072), 115966922, 115969466, 115988351, 115989401, 115992174, 115995254.
* Phylloquinol <=> Phylloquinone. Phylloquinone + NADH + H+ <=> Phylloquinol + NAD+ (R03816, EC 1.6.5.2). Catalysed by NAD(P)H dehydrogenase (quinone): FQR1, 115966922, 115969466, 115988351, 115989401, 115992174, 115995254.
* L-Glutamate <=> 2-Oxoglutarate. 2 L-Glutamate + NAD+ <=> L-Glutamine + 2-Oxoglutarate + NADH + H+ (R00093, EC 1.4.1.14). Catalysed by glutamate synthase (NADH): GLT1 (115959755).
* 2-Oxoglutarate <=> Succinyl-CoA. 2-Oxoglutarate + CoA + NAD+ <=> Succinyl-CoA + CO2 + NADH + H+ (R08549, EC 1.2.1.105). Catalysed by 2-oxoglutarate dehydrogenase E1 component: 115953765, 115955350; dihydrolipoyl dehydrogenase: MTLPD1, 115994938; 2-oxoglutarate dehydrogenase E2 component (dihydrolipoamide succinyltransferase): 115954658, 115957357, 115965297, 115992290.
* L-Glutamate <=> L-Glutamyl 5-phosphate. ATP + L-Glutamate <=> ADP + L-Glutamyl 5-phosphate (R00239, EC 2.7.2.11). Catalysed by delta-1-pyrroline-5-carboxylate synthetase: 115953117, 115957815.
* L-Glutamate <=> N-Acetyl-L-glutamate. Acetyl-CoA + L-Glutamate <=> CoA + N-Acetyl-L-glutamate (R00259, EC 2.3.1.1). Catalysed by glutamate N-acetyltransferase / amino-acid N-acetyltransferase: 115953225, 115959936, 115989739.
* N-Acetyl-L-glutamate <=> N-Acetyl-L-glutamate 5-phosphate. ATP + N-Acetyl-L-glutamate <=> ADP + N-Acetyl-L-glutamate 5-phosphate (R02649, EC 2.7.2.8). Catalysed by acetylglutamate kinase: 115971501.
* Uroporphyrinogen I <=> Coproporphyrinogen I. Uroporphyrinogen I <=> Coproporphyrinogen I + 4 CO2 (R04972, EC 4.1.1.37). Catalysed by uroporphyrinogen decarboxylase: HEME2, HEME1.
* Coproporphyrinogen III <=> Coproporphyrin III. Coproporphyrinogen III + 3 Oxygen <=> Coproporphyrin III + 3 Hydrogen peroxide (R04178, EC 1.3.3.15). Catalysed by protoporphyrinogen/coproporphyrinogen III oxidase: 115971448, HEMG2.
* Protoporphyrin <=> Magnesium protoporphyrin. ATP + Protoporphyrin + Magnesium cation + H2O <=> ADP + Orthophosphate + Magnesium protoporphyrin + 2 H+ (R03877, EC 6.6.1.1). Catalysed by magnesium chelatase subunit H: GUN5 (115953396); magnesium chelatase subunit D: ALB1 (115981743); magnesium chelatase subunit I: CHLI1 (115992482).
* Magnesium protoporphyrin <=> Magnesium protoporphyrin monomethyl ester. S-Adenosyl-L-methionine + Magnesium protoporphyrin <=> S-Adenosyl-L-homocysteine + Magnesium protoporphyrin monomethyl ester (R04237, EC 2.1.1.11). Catalysed by magnesium-protoporphyrin O-methyltransferase: CHLM (115965399).
* Magnesium protoporphyrin monomethyl ester <=> 13(1)-Hydroxy-magnesium-protoporphyrin IX 13-monomethyl ester. Magnesium protoporphyrin monomethyl ester + NADPH + H+ + Oxygen <=> 13(1)-Hydroxy-magnesium-protoporphyrin IX 13-monomethyl ester + NADP+ + H2O (R06265, EC 1.14.13.81). Catalysed by magnesium-protoporphyrin IX monomethyl ester (oxidative) cyclase: CRD1 (115952758).
* 13(1)-Hydroxy-magnesium-protoporphyrin IX 13-monomethyl ester <=> 13(1)-Oxo-magnesium-protoporphyrin IX 13-monomethyl ester. 13(1)-Hydroxy-magnesium-protoporphyrin IX 13-monomethyl ester + NADPH + H+ + Oxygen <=> 13(1)-Oxo-magnesium-protoporphyrin IX 13-monomethyl ester + NADP+ + 2 H2O (R06266, EC 1.14.13.81). Catalysed by magnesium-protoporphyrin IX monomethyl ester (oxidative) cyclase: CRD1.
* 13(1)-Oxo-magnesium-protoporphyrin IX 13-monomethyl ester <=> Divinylprotochlorophyllide. 13(1)-Oxo-magnesium-protoporphyrin IX 13-monomethyl ester + NADPH + H+ + Oxygen <=> Divinylprotochlorophyllide + NADP+ + 2 H2O (R06267, EC 1.14.13.81). Catalysed by magnesium-protoporphyrin IX monomethyl ester (oxidative) cyclase: CRD1.
* Heme <=> Heme O. Heme + H2O + trans,trans-Farnesyl diphosphate <=> Heme O + Diphosphate (R07411, EC 2.5.1.141). Catalysed by heme o synthase: COX10 (115986846).
* Heme O <=> Heme A. Heme O + H2O + 2 Acceptor <=> Heme A + 2 Reduced acceptor (R07412, EC 1.17.99.9). Catalysed by heme a synthase: 115962321.
* Heme <=> Biliverdin. Heme + 6 Reduced ferredoxin + 3 Oxygen + 6 H+ <=> Biliverdin + Fe2+ + CO + 6 Oxidized ferredoxin + 3 H2O (R11579, EC 1.14.15.20). Catalysed by heme oxygenase (biliverdin-producing, ferredoxin): TED4 (115965290).
* 3-Phospho-D-glycerate <=> 3-Phospho-D-glyceroyl phosphate. ATP + 3-Phospho-D-glycerate <=> ADP + 3-Phospho-D-glyceroyl phosphate (R01512, EC 2.7.2.3). Catalysed by phosphoglycerate kinase: 115953360, 115967942, 115969526, 115972249, 115986529, 115986530.
* 3-Phospho-D-glycerate <=> 3-Phosphonooxypyruvate. 3-Phospho-D-glycerate + NAD+ <=> 3-Phosphonooxypyruvate + NADH + H+ (R01513, EC 1.1.1.95). Catalysed by D-3-phosphoglycerate dehydrogenase / 2-oxoglutarate reductase: 115969319, 115974127, 115989704.
* L-Serine <=> Pyruvate. L-Serine <=> Pyruvate + Ammonia (R00220, EC 4.3.1.19). Catalysed by threonine dehydratase: OMR1 (115953056), 115971679, 115980137, 115980828.
* L-Serine <=> O-Phospho-L-serine. O-Phospho-L-serine + H2O <=> L-Serine + Orthophosphate (R00582, EC 3.1.3.3). Catalysed by phosphoserine phosphatase: PSP (115963930).
* O-Phospho-L-serine <=> 3-Phosphonooxypyruvate. O-Phospho-L-serine + 2-Oxoglutarate <=> 3-Phosphonooxypyruvate + L-Glutamate (R04173, EC 2.6.1.52). Catalysed by phosphoserine aminotransferase: 115950715, 115995368.
* L-Cystathionine <=> L-Homocysteine. L-Cystathionine + H2O <=> L-Homocysteine + Ammonia + Pyruvate (R01286, EC 4.4.1.13). Catalysed by cysteine-S-conjugate beta-lyase: 115952458, 115953492.
* 2-(2'-Methylthio)ethylmalic acid <=> 3-(2'-Methylthio)ethylmalic acid (R08620, EC 4.2.1.170). Catalysed by 3-isopropylmalate/(R)-2-methylmalate dehydratase large subunit: IIL1.
* 2-Oxo-5-methylthiopentanoic acid <=> Homomethionine. 2-Oxo-5-methylthiopentanoic acid + L-Amino acid <=> Homomethionine + 2-Oxo acid (R08622, EC 2.6.1.-). Catalysed by branched-chain amino acid aminotransferase: 115968947, 115969638, 115969639, 115973043, 115973061, BCAT3.
* 4-Methylthiobutylthiohydroximate <=> 3-Methylthiopropyl-desulfoglucosinolate. 4-Methylthiobutylthiohydroximate + UDP-glucose <=> 3-Methylthiopropyl-desulfoglucosinolate + UDP (R08668, EC 2.4.1.195). Catalysed by N-hydroxythioamide S-beta-glucosyltransferase: 115962508, 115965513, 115979677, 115981233, 115982979.
* L-Homocysteine <=> L-Methionine. 5-Methyltetrahydropteroyltri-L-glutamate + L-Homocysteine <=> Tetrahydropteroyltri-L-glutamate + L-Methionine (R04405, EC 2.1.1.14). Catalysed by 5-methyltetrahydropteroyltriglutamate--homocysteine methyltransferase: 115952855, 115976596.
* L-Homocysteine <=> L-Methionine. S-Methyl-L-methionine + L-Homocysteine <=> 2 L-Methionine (R11063, EC 2.1.1.10). Catalysed by homocysteine S-methyltransferase: 115969840, HMT-1 (115990524), HMT3 (115993590).
* 2-Phospho-D-glycerate <=> Phosphoenolpyruvate. 2-Phospho-D-glycerate <=> Phosphoenolpyruvate + H2O (R00658, EC 4.2.1.11). Catalysed by enolase 1/2/3: 115953299, ENO1 (115965505), 115971384, ENOC (115985914).
* 2-Phospho-D-glycerate <=> 3-Phospho-D-glycerate (R01518, EC 5.4.2.11, 5.4.2.12). Catalysed by 2,3-bisphosphoglycerate-dependent phosphoglycerate mutase: 115972629, 115994150; 2,3-bisphosphoglycerate-independent phosphoglycerate mutase: 115953623, 115954105; 2,3-bisphosphoglycerate-dependent phosphoglycerate mutase: 115978703, 115995174.
* Ammonia <=> L-Glutamine. L-Glutamine + H2O <=> L-Glutamate + Ammonia (R00256, EC 6.3.5.5). Catalysed by carbamoyl-phosphate synthase large subunit: CARB; carbamoyl-phosphate synthase small subunit: CARA.
* L-Proline <=> (S)-1-Pyrroline-5-carboxylate. L-Proline + NAD+ <=> (S)-1-Pyrroline-5-carboxylate + NADH + H+ (R01248, EC 1.5.1.2). Catalysed by pyrroline-5-carboxylate reductase: P5CR (115953325).
* L-Proline <=> (S)-1-Pyrroline-5-carboxylate. L-Proline + NADP+ <=> (S)-1-Pyrroline-5-carboxylate + NADPH + H+ (R01251, EC 1.5.1.2). Catalysed by pyrroline-5-carboxylate reductase: P5CR.
* L-Proline <=> (S)-1-Pyrroline-5-carboxylate. L-Proline + Quinone <=> (S)-1-Pyrroline-5-carboxylate + Hydroquinone (R01253, EC 1.5.5.2). Catalysed by proline dehydrogenase: 115975860, 115975864, 115992842.
* ATP + Glycerol <=> ADP + sn-Glycerol 3-phosphate (R00847, EC 2.7.1.30). Catalysed by glycerol kinase: 115989024, 115991741.
* Links sn-Glycerol 3-phosphate and Glycerol. sn-Glycerol 3-phosphate + H2O <=> Glycerol + Orthophosphate (R00841, EC 3.1.3.21). Catalysed by (DL)-glycerol-3-phosphatase: GS1 (115977430).
* ADP <=> ATP. ATP + H2O <=> ADP + Orthophosphate (R00086, EC 3.6.1.15, 3.6.1.5). Catalysed by apyrase: 115982692, 115982805; nucleoside-triphosphatase: 115994969; apyrase: 115953594.
* Links 1-Acylglycerol and Glycerol. 1-Acylglycerol + H2O <=> Glycerol + Fatty acid (R01351, EC 3.1.1.23). Catalysed by acylglycerol lipase: 115963858, 115990901, 115992116.
* Links D-Glyceraldehyde and D-Glycerate. D-Glyceraldehyde + NAD+ + H2O <=> D-Glycerate + NADH + H+ (R01752, EC 1.2.1.3). Catalysed by aldehyde dehydrogenase (NAD+): ALDH3H1, 115963329, 115963473, 115975559, 115975571, 115975597, 115975614, 115976689, 115979437, 115979478, 115982666, ALDH3F1, ALDH22A1; aldehyde dehydrogenase family 7 member A1: ALDH7B4.
* Links Triacylglycerol and 1,2-Diacyl-sn-glycerol. Triacylglycerol + H2O <=> 1,2-Diacyl-sn-glycerol + Fatty acid (R02250, EC 3.1.1.3). Catalysed by TAG lipase / steryl ester hydrolase / phospholipase A2 / LPA acyltransferase: SDP1 (115952754).
* 1,2-Diacyl-sn-glycerol <=> Phosphatidate. Phosphatidate + H2O <=> 1,2-Diacyl-sn-glycerol + Orthophosphate (R02239, EC 3.1.3.4). Catalysed by phosphatidate phosphatase LPIN: PAH1 (115952947), 115974194; diacylglycerol diphosphate phosphatase / phosphatidate phosphatase: 115963182, 115974866, 115974895, 115974907, 115975763.
* Phosphatidylserine <=> Phosphatidylethanolamine. Phosphatidylserine <=> Phosphatidylethanolamine + CO2 (R02055, EC 4.1.1.65). Catalysed by phosphatidylserine decarboxylase: PSD1 (115972042), 115977469.
* Phosphatidylethanolamine <=> Phosphatidate. Phosphatidylethanolamine + H2O <=> Ethanolamine + Phosphatidate (R02051, EC 3.1.4.4). Catalysed by phospholipase D1/2: 115957659, 115961148, 115966967, 115967963, 115974006, 115974560, 115974956, 115977065, 115977513, 115980107, 115989481, 115989702, PLDEPSILON (115992313), PLDP1 (115994533), PLDDELTA (115994959), 115994960; phospholipase D3/4: 115974846.
* Phosphatidate <=> CDP-diacylglycerol. CTP + Phosphatidate <=> Diphosphate + CDP-diacylglycerol (R01799, EC 2.7.7.41). Catalysed by phosphatidate cytidylyltransferase: 115960461, CDS5 (115986532).
* Phosphatidylcholine <=> Phosphatidate. Phosphatidylcholine + H2O <=> Phosphatidate + Choline (R01310, EC 3.1.4.4). Catalysed by phospholipase D1/2: 115957659, 115961148, 115966967, 115967963, 115974006, 115974560, 115974956, 115977065, 115977513, 115980107, 115989481, 115989702, PLDEPSILON, PLDP1, PLDDELTA, 115994960; phospholipase D3/4: 115974846.
* Phosphatidate <=> 1-Acyl-sn-glycerol 3-phosphate. Phosphatidate + CoA <=> 1-Acyl-sn-glycerol 3-phosphate + Acyl-CoA (R02241, EC 2.3.1.51). Catalysed by 1-acyl-sn-glycerol-3-phosphate acyltransferase: 115977262; lysocardiolipin and lysophospholipid acyltransferase: LPAT5 (115969374), LPAT4 (115974275); lysophospholipid acyltransferase: 115971478; lysophosphatidic acid acyltransferase / lysophosphatidylinositol acyltransferase: LPAT2 (115952700), 115975646; TAG lipase / steryl ester hydrolase / phospholipase A2 / LPA acyltransferase: SDP1.
